lotaustralin degradation in an organism or community that the file does not name
Subsystem of filtered-Reactions.tbl (DriesClose/Validation-PaRMMoSaHN), a genome-scale metabolic model of an organism or community that the file does not name. It holds 15 reactions and 4 genes.

1. cellobiose glucohydrolase, EC 3.2.1.21
   H2O + CELB -> 2 beta-D-Glucose  (cytosol)
   Genes: OCPOBL_15710 or OCPOBL_19785 or OCPOBL_20655 or OCPOBL_24175

2. cellobiose glucohydrolase, EC 3.2.1.21
   H2O + CELB -> 2 D-Glucose  (cytosol)
   Genes: OCPOBL_15710 or OCPOBL_19785 or OCPOBL_20655 or OCPOBL_24175

3. beta-glucosidase (methyl-alpha-D-glucoside), EC 3.2.1.21
   H2O + alpha-Methyl-D-glucoside <-> D-Glucose + Methanol  (cytosol)
   Genes: OCPOBL_15710 or OCPOBL_19785 or OCPOBL_20655 or OCPOBL_24175

4. beta-glucosidase, EC 3.2.1.21
   H2O + beta-Methylglucoside <-> D-Glucose + Methanol  (cytosol)
   Genes: OCPOBL_15710 or OCPOBL_19785 or OCPOBL_20655 or OCPOBL_24175

5. beta-D-Glucosyl-2-coumarinate glucohydrolase, EC 3.2.1.21
   H2O + beta-D-Glucosyl-2-coumarinate -> D-Glucose + 2-Coumarinate  (cytosol)
   Genes: OCPOBL_15710 or OCPOBL_19785 or OCPOBL_20655 or OCPOBL_24175

6. D-Glucoside glucohydrolase, EC 3.2.1.21
   H2O + D-Glucoside -> D-Glucose + ROH  (cytosol)
   Genes: OCPOBL_15710 or OCPOBL_19785 or OCPOBL_20655 or OCPOBL_24175

7. Cyanoglycoside glucohydrolase, EC 3.2.1.21
   H2O + Cyanoglycoside -> D-Glucose + Cyanohydrin  (cytosol)
   Genes: OCPOBL_15710 or OCPOBL_19785 or OCPOBL_20655 or OCPOBL_24175
   KEGG R04949; MetaNetX MNXR109242

8. cellobiose glucohydrolase, EC 3.2.1.21
   H2O + beta-Cellobiose -> 2 beta-D-Glucose  (cytosol)
   Genes: OCPOBL_15710 or OCPOBL_19785 or OCPOBL_20655 or OCPOBL_24175

9. cellobiose glucohydrolase, EC 3.2.1.21
   H2O + alpha-Cellobiose -> 2 ALPHA-D-GLUCOSE  (cytosol)
   Genes: OCPOBL_15710 or OCPOBL_19785 or OCPOBL_20655 or OCPOBL_24175

10. Cyanoglycoside glucohydrolase, EC 3.2.1.21
   H2O + Cyanoglycoside -> beta-D-Glucose + Cyanohydrin  (cytosol)
   Genes: OCPOBL_15710 or OCPOBL_19785 or OCPOBL_20655 or OCPOBL_24175

11. Cyanoglycoside glucohydrolase, EC 3.2.1.21
   H2O + Cyanoglycoside -> Cyanohydrin + ALPHA-D-GLUCOSE  (cytosol)
   Genes: OCPOBL_15710 or OCPOBL_19785 or OCPOBL_20655 or OCPOBL_24175

12. beta-D-Glucosyl-2-coumarinate glucohydrolase, EC 3.2.1.21
   H2O + beta-D-Glucosyl-2-coumarinate -> beta-D-Glucose + 2-Coumarinate  (cytosol)
   Genes: OCPOBL_15710 or OCPOBL_19785 or OCPOBL_20655 or OCPOBL_24175

13. beta-D-Glucosyl-2-coumarinate glucohydrolase, EC 3.2.1.21
   H2O + beta-D-Glucosyl-2-coumarinate -> 2-Coumarinate + ALPHA-D-GLUCOSE  (cytosol)
   Genes: OCPOBL_15710 or OCPOBL_19785 or OCPOBL_20655 or OCPOBL_24175

14. 1,4-beta-D-Glucan glucohydrolase, EC 3.2.1.21
   H2O + Cellulose -> beta-D-Glucose  (cytosol)
   Genes: OCPOBL_15710 or OCPOBL_19785 or OCPOBL_20655 or OCPOBL_24175

15. Extracellular cellulose degradation, EC 3.2.1.21
   499 H2O + Cellulose-e0 -> 500 D-Glucose  (extracellular space)
   Genes: OCPOBL_15710 or OCPOBL_19785 or OCPOBL_20655 or OCPOBL_24175